Cardiolipin Biosynthesis CL(i-12:0/i-16:0/21:0/i-24:0) (SMP0514668)

Organism: Mus musculus
Category: Metabolite Pathway / Metabolic

Summary
Cardiolipin (CL) is an important component of the inner mitochondrial membrane where it constitutes about 20% of the total lipid composition. It is essential for the optimal function of numerous enzymes that are involved in mitochondrial energy metabolism (Wikipedia). Cardiolipin biosynthesis occurs mainly in the mitochondria, but there also exists an alternative synthesis route for CDP-diacylglycerol that takes place in the endoplasmic reticulum. This second route may supplement this pathway. All membrane-localized enzymes are coloured dark green in the image. First, dihydroxyacetone phosphate (or glycerone phosphate) from glycolysis is used by the cytosolic enzyme glycerol-3-phosphate dehydrogenase [NAD(+)] to synthesize sn-glycerol 3-phosphate. Second, the mitochondrial outer membrane enzyme glycerol-3-phosphate acyltransferase esterifies an acyl-group to the sn-1 position of sn-glycerol 3-phosphate to form 1-acyl-sn-glycerol 3-phosphate (lysophosphatidic acid or LPA). Third, the enzyme 1-acyl-sn-glycerol-3-phosphate acyltransferase converts LPA into phosphatidic acid (PA or 1,2-diacyl-sn-glycerol 3-phosphate) by esterifying an acyl-group to the sn-2 position of the glycerol backbone. PA is then transferred to the inner mitochondrial membrane to continue cardiolipin synthesis. Fourth, magnesium-dependent phosphatidate cytidylyltransferase catalyzes the conversion of PA into CDP-diacylglycerol. Fifth, CDP-diacylglycerol--glycerol-3-phosphate 3-phosphatidyltransferase synthesizes phosphatidylglycerophosphate (PGP). Sixth, phosphatidylglycerophosphatase and protein-tyrosine phosphatase dephosphorylates PGP to form phosphatidylglycerol (PG). Last, cardiolipin synthase catalyzes the synthesis of cardiolipin by transferring a phosphatidyl group from a second CDP-diacylglycerol to PG. It requires a divalent metal cation cofactor.

Reactions among these elements
1. Dihydroxyacetone phosphate + NADH => Glycerol 3-phosphate + NAD; catalysed by Glycerol-3-phosphate dehydrogenase [NAD(+)], cytoplasmic (Gpd1)
2. Isododecanoyl-CoA + Glycerol 3-phosphate => Coenzyme A + LysoPA(i-12:0/0:0); catalysed by Glycerol-3-phosphate acyltransferase
3. LysoPA(i-12:0/0:0) + Isohexadecanoyl-CoA => PA(i-12:0/i-16:0) + Coenzyme A; catalysed by 1-Acyl-sn-glycerol-3-phosphate acyltransferase epsilon
4. Cytidine triphosphate + PA(i-12:0/i-16:0) => Pyrophosphate + CDP-DG(i-12:0/i-16:0); catalysed by Phosphatidate cytidylyltransferase 2
5. CDP-DG(i-12:0/i-16:0) + Glycerol 3-phosphate => PGP(i-12:0/i-16:0) + Cytidine monophosphate; catalysed by CDP-diacylglycerol--glycerol-3-phosphate 3-phosphatidyltransferase, mitochondrial

Proteins
Glycerol-3-phosphate dehydrogenase [NAD(+)], cytoplasmic (Gpd1, P13707); 1-Acyl-sn-glycerol-3-phosphate acyltransferase epsilon (Agpat5, Q9D1E8); Phosphatidate cytidylyltransferase 2 (Cds2, Q99L43); CDP-diacylglycerol--glycerol-3-phosphate 3-phosphatidyltransferase, mitochondrial (Pgs1, Q8BHF7); Phosphatidylglycerophosphatase and protein-tyrosine phosphatase 1 (Ptpmt1, Q66GT5)

Metabolites
CDP-DG(i-12:0/i-16:0); Cytidine monophosphate; Cytidine triphosphate; Dihydroxyacetone phosphate; Glycerol 3-phosphate; Isododecanoyl-CoA; Isohexadecanoyl-CoA; LysoPA(i-12:0/0:0); NAD; NADH; PA(i-12:0/i-16:0); PG(16:0/16:0); PGP(i-12:0/i-16:0)

References
PMID 3027100, PMID 3755721, PMID 3015943, PMID 1721057, PMID 16682971, PMID 16141072